1234 (emmaatlls/git_repository_emma): Transport, ABC system
Organism: an organism or community that the file does not name
25 reactions and 49 genes.
The model file names no subsystems; reactions are grouped by the subsystem or pathway that their identifiers have in BiGG, VMH, KEGG or MetaCyc, so a group may be only a fragment of its pathway.

1. GABA transport via ABC system  periplasm
   4-Aminobutanoate [periplasm] + ATP [cytosol] + H2O [cytosol] -> 4-Aminobutanoate [cytosol] + ADP [cytosol] + H+ [cytosol] + Phosphate [cytosol]
   Genes: ECPGAH_04575 and ECPGAH_04578 and ECPGAH_05195 and ECPGAH_05196

2. D amino valeric acid transport via ABC system  periplasm
   5-Aminopentanoate [periplasm] + ATP [cytosol] + H2O [cytosol] -> 5-Aminopentanoate [cytosol] + ADP [cytosol] + H+ [cytosol] + Phosphate [cytosol]
   Genes: ECPGAH_03022 and ECPGAH_03023 and ECPGAH_03024 and ECPGAH_03025 and ECPGAH_03176

3. L Alaninylglutamate  LalaLglu  transport via ABC system  periplasm
   L-alanine-L-glutamate [periplasm] + ATP [cytosol] + H2O [cytosol] -> L-alanine-L-glutamate [cytosol] + ADP [cytosol] + H+ [cytosol] + Phosphate [cytosol]
   Genes: (ECPGAH_01980 and ECPGAH_01981 and ECPGAH_01982 and ECPGAH_01983 and ECPGAH_01984) or (ECPGAH_01980 and ECPGAH_01981 and ECPGAH_01982 and ECPGAH_01983 and ECPGAH_04972) or (ECPGAH_01980 and ECPGAH_01981 and ECPGAH_01982 and ECPGAH_01983 and ECPGAH_05252)

4. L Alaninylhistidine  Ala His  transport via ABC system  periplasm
   L alaninylhistidine [periplasm] + ATP [cytosol] + H2O [cytosol] -> ADP [cytosol] + L alaninylhistidine [cytosol] + H+ [cytosol] + Phosphate [cytosol]
   Genes: (ECPGAH_01980 and ECPGAH_01981 and ECPGAH_01982 and ECPGAH_01983 and ECPGAH_01984) or (ECPGAH_01980 and ECPGAH_01981 and ECPGAH_01982 and ECPGAH_01983 and ECPGAH_04972) or (ECPGAH_01980 and ECPGAH_01981 and ECPGAH_01982 and ECPGAH_01983 and ECPGAH_05252)

5. L Alaninylleucine  Ala Leu  transport via ABC system  periplasm
   L alaninylleucine [periplasm] + ATP [cytosol] + H2O [cytosol] -> ADP [cytosol] + L alaninylleucine [cytosol] + H+ [cytosol] + Phosphate [cytosol]
   Genes: (ECPGAH_01980 and ECPGAH_01981 and ECPGAH_01982 and ECPGAH_01983 and ECPGAH_01984) or (ECPGAH_01980 and ECPGAH_01981 and ECPGAH_01982 and ECPGAH_01983 and ECPGAH_04972) or (ECPGAH_01980 and ECPGAH_01981 and ECPGAH_01982 and ECPGAH_01983 and ECPGAH_05252)

6. L Alaninylthreonine  Ala thr  transport via ABC system  periplasm
   L alaninylthreonine [periplasm] + ATP [cytosol] + H2O [cytosol] -> ADP [cytosol] + L alaninylthreonine [cytosol] + H+ [cytosol] + Phosphate [cytosol]
   Genes: (ECPGAH_01980 and ECPGAH_01981 and ECPGAH_01982 and ECPGAH_01983 and ECPGAH_01984) or (ECPGAH_01980 and ECPGAH_01981 and ECPGAH_01982 and ECPGAH_01983 and ECPGAH_04972) or (ECPGAH_01980 and ECPGAH_01981 and ECPGAH_01982 and ECPGAH_01983 and ECPGAH_05252)

7. L Alaninyltryptophan  Ala Trp  transport via ABC system  periplasm
   L alaninyltryptophan [periplasm] + ATP [cytosol] + H2O [cytosol] -> ADP [cytosol] + L alaninyltryptophan [cytosol] + H+ [cytosol] + Phosphate [cytosol]
   Genes: (ECPGAH_01980 and ECPGAH_01981 and ECPGAH_01982 and ECPGAH_01983 and ECPGAH_01984) or (ECPGAH_01980 and ECPGAH_01981 and ECPGAH_01982 and ECPGAH_01983 and ECPGAH_04972) or (ECPGAH_01980 and ECPGAH_01981 and ECPGAH_01982 and ECPGAH_01983 and ECPGAH_05252)

8. Carnosine transport via ABC system  periplasm
   ATP [cytosol] + L-Carnosine [periplasm] + H2O [cytosol] -> ADP [cytosol] + L-Carnosine [cytosol] + H+ [cytosol] + Phosphate [cytosol]
   Genes: (ECPGAH_01980 and ECPGAH_01981 and ECPGAH_01982 and ECPGAH_01983 and ECPGAH_01984) or (ECPGAH_01980 and ECPGAH_01981 and ECPGAH_01982 and ECPGAH_01983 and ECPGAH_04972) or (ECPGAH_01980 and ECPGAH_01981 and ECPGAH_01982 and ECPGAH_01983 and ECPGAH_05252)

9. D lysine transport via ABC system  periplasm
   ATP [cytosol] + H2O [cytosol] + D-Lysine [periplasm] -> ADP [cytosol] + H+ [cytosol] + D-Lysine [cytosol] + Phosphate [cytosol]
   Genes: (ECPGAH_04129 and ECPGAH_04130 and ECPGAH_04131 and ECPGAH_04616) or (ECPGAH_04129 and ECPGAH_05475 and ECPGAH_05483 and ECPGAH_05484) or (ECPGAH_04129 and ECPGAH_05477 and ECPGAH_05482 and ECPGAH_05483)

10. Glycine betaine transport via ABC system  periplasm
   ATP [cytosol] + N,N-Dimethylglycine [periplasm] + H2O [cytosol] -> ADP [cytosol] + N,N-Dimethylglycine [cytosol] + H+ [cytosol] + Phosphate [cytosol]
   Genes: ECPGAH_03184 and ECPGAH_03185 and ECPGAH_03186

11. Dimethyl sulfone transport via ABC system  periplasm
   ATP [cytosol] + Dimethyl sulfone [periplasm] + H2O [cytosol] -> ADP [cytosol] + Dimethyl sulfone [cytosol] + H+ [cytosol] + Phosphate [cytosol]
   Genes: (ECPGAH_02905 and ECPGAH_05276 and ECPGAH_05418) or (ECPGAH_04522 and ECPGAH_04523 and ECPGAH_05344)

12. D valine transport via ABC system  periplasm
   ATP [cytosol] + H2O [cytosol] + D Valine [periplasm] -> ADP [cytosol] + H+ [cytosol] + Phosphate [cytosol] + D Valine [cytosol]
   Genes: ECPGAH_03022 and ECPGAH_03024 and ECPGAH_03025 and ECPGAH_03027

13. L ectoine transport via ABC system  periplasm
   ATP [cytosol] + L Ectoine [periplasm] + H2O [cytosol] -> ADP [cytosol] + L Ectoine [cytosol] + H+ [cytosol] + Phosphate [cytosol]
   Genes: ECPGAH_05798 and ECPGAH_05799 and ECPGAH_05800 and ECPGAH_05801

14. L Glycinylglutamine  Gly Gln  transport via ABC system  periplasm
   ATP [cytosol] + L glycinylglutamine [periplasm] + H2O [cytosol] -> ADP [cytosol] + L glycinylglutamine [cytosol] + H+ [cytosol] + Phosphate [cytosol]
   Genes: (ECPGAH_01980 and ECPGAH_01981 and ECPGAH_01982 and ECPGAH_01983 and ECPGAH_01984) or (ECPGAH_01980 and ECPGAH_01981 and ECPGAH_01982 and ECPGAH_01983 and ECPGAH_04972) or (ECPGAH_01980 and ECPGAH_01981 and ECPGAH_01982 and ECPGAH_01983 and ECPGAH_05252)

15. L Glycinylglutamate  Gly Glu  transport via ABC system  periplasm
   ATP [cytosol] + L glycinylglutamate [periplasm] + H2O [cytosol] -> ADP [cytosol] + L glycinylglutamate [cytosol] + H+ [cytosol] + Phosphate [cytosol]
   Genes: (ECPGAH_01980 and ECPGAH_01981 and ECPGAH_01982 and ECPGAH_01983 and ECPGAH_01984) or (ECPGAH_01980 and ECPGAH_01981 and ECPGAH_01982 and ECPGAH_01983 and ECPGAH_04972) or (ECPGAH_01980 and ECPGAH_01981 and ECPGAH_01982 and ECPGAH_01983 and ECPGAH_05252)

16. L Glycinilglycine  Gly Gly  transport via ABC system  periplasm
   ATP [cytosol] + Glycylglycine [periplasm] + H2O [cytosol] -> ADP [cytosol] + Glycylglycine [cytosol] + H+ [cytosol] + Phosphate [cytosol]
   Genes: (ECPGAH_01980 and ECPGAH_01981 and ECPGAH_01982 and ECPGAH_01983 and ECPGAH_01984) or (ECPGAH_01980 and ECPGAH_01981 and ECPGAH_01982 and ECPGAH_01983 and ECPGAH_04972) or (ECPGAH_01980 and ECPGAH_01981 and ECPGAH_01982 and ECPGAH_01983 and ECPGAH_05252)

17. L Glycinylmethionine  Gly Met  transport via ABC system  periplasm
   ATP [cytosol] + L Glycinylmethionine [periplasm] + H2O [cytosol] -> ADP [cytosol] + L Glycinylmethionine [cytosol] + H+ [cytosol] + Phosphate [cytosol]
   Genes: (ECPGAH_01980 and ECPGAH_01981 and ECPGAH_01982 and ECPGAH_01983 and ECPGAH_01984) or (ECPGAH_01980 and ECPGAH_01981 and ECPGAH_01982 and ECPGAH_01983 and ECPGAH_04972) or (ECPGAH_01980 and ECPGAH_01981 and ECPGAH_01982 and ECPGAH_01983 and ECPGAH_05252)

18. L Glycinilphenylalanin  Gly Phe  transport via ABC system  periplasm
   ATP [cytosol] + Glycylphenylalanine [periplasm] + H2O [cytosol] -> ADP [cytosol] + Glycylphenylalanine [cytosol] + H+ [cytosol] + Phosphate [cytosol]
   Genes: (ECPGAH_01980 and ECPGAH_01981 and ECPGAH_01982 and ECPGAH_01983 and ECPGAH_01984) or (ECPGAH_01980 and ECPGAH_01981 and ECPGAH_01982 and ECPGAH_01983 and ECPGAH_04972) or (ECPGAH_01980 and ECPGAH_01981 and ECPGAH_01982 and ECPGAH_01983 and ECPGAH_05252)

19. L Glycinylserine  Gly Ser  transport via ABC system  periplasm
   ATP [cytosol] + L glycinylserine [periplasm] + H2O [cytosol] -> ADP [cytosol] + L glycinylserine [cytosol] + H+ [cytosol] + Phosphate [cytosol]
   Genes: (ECPGAH_01980 and ECPGAH_01981 and ECPGAH_01982 and ECPGAH_01983 and ECPGAH_01984) or (ECPGAH_01980 and ECPGAH_01981 and ECPGAH_01982 and ECPGAH_01983 and ECPGAH_04972) or (ECPGAH_01980 and ECPGAH_01981 and ECPGAH_01982 and ECPGAH_01983 and ECPGAH_05252)

20. L Histidinylglycine  His Gly  transport via ABC system  periplasm
   ATP [cytosol] + H2O [cytosol] + L histidinylglycine [periplasm] -> ADP [cytosol] + H+ [cytosol] + L histidinylglycine [cytosol] + Phosphate [cytosol]
   Genes: (ECPGAH_01980 and ECPGAH_01981 and ECPGAH_01982 and ECPGAH_01983 and ECPGAH_01984) or (ECPGAH_01980 and ECPGAH_01981 and ECPGAH_01982 and ECPGAH_01983 and ECPGAH_04972) or (ECPGAH_01980 and ECPGAH_01981 and ECPGAH_01982 and ECPGAH_01983 and ECPGAH_05252)

21. L Histidinylhistidine  His His  transport via ABC system  periplasm
   ATP [cytosol] + H2O [cytosol] + L histidinylhistidine [periplasm] -> ADP [cytosol] + H+ [cytosol] + L histidinylhistidine [cytosol] + Phosphate [cytosol]
   Genes: (ECPGAH_01980 and ECPGAH_01981 and ECPGAH_01982 and ECPGAH_01983 and ECPGAH_01984) or (ECPGAH_01980 and ECPGAH_01981 and ECPGAH_01982 and ECPGAH_01983 and ECPGAH_04972) or (ECPGAH_01980 and ECPGAH_01981 and ECPGAH_01982 and ECPGAH_01983 and ECPGAH_05252)

22. L leucylleucine  leuleu  transport via ABC system  periplasm
   ATP [cytosol] + H2O [cytosol] + Leucylleucine [periplasm] -> ADP [cytosol] + H+ [cytosol] + Leucylleucine [cytosol] + Phosphate [cytosol]
   Genes: (ECPGAH_01980 and ECPGAH_01981 and ECPGAH_01982 and ECPGAH_01983 and ECPGAH_01984) or (ECPGAH_01980 and ECPGAH_01981 and ECPGAH_01982 and ECPGAH_01983 and ECPGAH_04972) or (ECPGAH_01980 and ECPGAH_01981 and ECPGAH_01982 and ECPGAH_01983 and ECPGAH_05252)

23. Siroheme transport via ABC system  periplasm to cytosol
   ATP [cytosol] + H2O [cytosol] + Siroheme [periplasm] -> ADP [cytosol] + H+ [cytosol] + Phosphate [cytosol] + Siroheme [cytosol]
   Genes: ECPGAH_02962 and ECPGAH_02963 and ECPGAH_02964

24. Urea transport via ABC system (periplasm)
   ATP [cytosol] + H2O [cytosol] + Urea [periplasm] -> ADP [cytosol] + H+ [cytosol] + Phosphate [cytosol] + Urea [cytosol]
   Genes: (ECPGAH_01589 and ECPGAH_01590 and ECPGAH_03042) or (ECPGAH_03038 and ECPGAH_03039 and ECPGAH_03040 and ECPGAH_03041 and ECPGAH_03042)

25. Pentanesulfonate transport via ABC system  periplasm
   ATP [cytosol] + H2O [cytosol] + Pentanesulfonate [periplasm] -> ADP [cytosol] + H+ [cytosol] + Pentanesulfonate [cytosol] + Phosphate [cytosol]
   Genes: (ECPGAH_02905 and ECPGAH_05276 and ECPGAH_05418) or (ECPGAH_04522 and ECPGAH_04523 and ECPGAH_05344)

Genes: ECPGAH_04575, ECPGAH_04578, ECPGAH_05195, ECPGAH_05196, ECPGAH_03022, ECPGAH_03023, ECPGAH_03024, ECPGAH_03025, ECPGAH_03176, ECPGAH_01980, ECPGAH_01981, ECPGAH_01982, ECPGAH_01983, ECPGAH_01984, ECPGAH_04972, ECPGAH_05252, ECPGAH_04129, ECPGAH_04130, ECPGAH_04131, ECPGAH_04616, ECPGAH_05475, ECPGAH_05483, ECPGAH_05484, ECPGAH_05477, ECPGAH_05482, ECPGAH_03184, ECPGAH_03185, ECPGAH_03186, ECPGAH_02905, ECPGAH_05276, ECPGAH_05418, ECPGAH_04522, ECPGAH_04523, ECPGAH_05344, ECPGAH_03027, ECPGAH_05798, ECPGAH_05799, ECPGAH_05800, ECPGAH_05801, ECPGAH_02962, ECPGAH_02963, ECPGAH_02964, ECPGAH_01589, ECPGAH_01590, ECPGAH_03042, ECPGAH_03038, ECPGAH_03039, ECPGAH_03040, ECPGAH_03041